AGORA2 Lactobacillus plantarum JDM1: Histidine metabolism
Organism: Lactobacillus plantarum JDM1
12 reactions and 12 genes.
Reactions are grouped by the subsystem they have in other AGORA2 strains.

- ATP + 5-Phospho-alpha-D-ribose 1-diphosphate => Diphosphate + 1-(5-Phosphoribosyl)-ATP in the cytoplasm. ATP phosphoribosyltransferase (EC 2.4.2.17), encoded by 644042.3.2077_1.peg or 644042.3.2078_2.peg.
- H2O + 1-(5-Phosphoribosyl)-ATP => H+ + Diphosphate + 1-(5-Phosphoribosyl)-AMP in the cytoplasm. phosphoribosyl-ATP pyrophosphatase (EC 3.6.1.31), encoded by 644042.3.2070_4.peg.
- H2O + 1-(5-Phosphoribosyl)-AMP => 1-(5-Phosphoribosyl)-5-[(5-phosphoribosylamino)methylideneamino]imidazole-4-carboxamide in the cytoplasm. phosphoribosyl-AMP cyclohydrolase (EC 3.5.4.19), encoded by 644042.3.2071_5.peg.
- 1-(5-Phosphoribosyl)-5-[(5-phosphoribosylamino)methylideneamino]imidazole-4-carboxamide <=> 5-[(5-phospho-1-deoxyribulos-1-ylamino)methylideneamino]-1-(5-phosphoribosyl)imidazole-4-carboxamide in the cytoplasm. 1-(5-phosphoribosyl)-5-[(5-phosphoribosylamino)methylideneamino)imidazole-4-carboxamide isomerase (EC 5.3.1.16), encoded by 644042.3.2073_6.peg.
- L-glutamine + 5-[(5-phospho-1-deoxyribulos-1-ylamino)methylideneamino]-1-(5-phosphoribosyl)imidazole-4-carboxamide => 5-Amino-1-(5-Phospho-D-ribosyl)imidazole-4-carboxamide + D-erythro-1-(Imidazol-4-yl)glycerol 3-phosphate + L-glutamate + H+ in the cytoplasm. Imidazole-glycerol-3-phosphate synthase (EC 2.4.2.-), encoded by 644042.3.2074_7.peg.
- D-erythro-1-(Imidazol-4-yl)glycerol 3-phosphate => H2O + 3-(Imidazol-4-yl)-2-oxopropyl phosphate in the cytoplasm. imidazoleglycerol-phosphate dehydratase (EC 4.2.1.19), encoded by 644042.3.2075_8.peg.
- 2-Oxoglutarate + L-Histidinol phosphate <=> L-glutamate + 3-(Imidazol-4-yl)-2-oxopropyl phosphate in the cytoplasm. Histidinol-phosphate aminotransferase (EC 2.6.1.9), encoded by 644042.3.2069_9.peg.
- H2O + L-Histidinol phosphate => L-Histidinol + phosphate in the cytoplasm. histidinol-phosphatase (EC 3.1.3.15), encoded by 644042.3.2079_11.peg.
- H2O + L-Histidinol + 2 NAD+ => 3 H+ + L-histidine + 2 NADH in the cytoplasm. histidinol dehydrogenase (EC 1.1.1.23), encoded by 644042.3.2076_15.peg.
- L-Histidinol + NAD+ <=> H+ + L-Histidinal + NADH in the cytoplasm. L-histidinol:NAD+ oxidoreductase, encoded by 644042.15.peg.2122.
- H2O + L-Histidinal + NAD+ => 2 H+ + L-histidine + NADH in the cytoplasm. L-histidinal:NAD+ oxidoreductase, encoded by 644042.15.peg.2122.
- H2O + Indole-3-acetamide => indole-3-acetate + Ammonium in the cytoplasm. iad[c] amidohydrolase (EC 3.5.1.4), encoded by 644042.15.peg.366.

Genes: 644042.3.2077_1.peg, 644042.3.2078_2.peg, 644042.3.2076_15.peg, 644042.15.peg.2122, 644042.3.2079_11.peg, 644042.3.2069_9.peg, 644042.3.2074_7.peg, 644042.3.2075_8.peg, 644042.15.peg.366, 644042.3.2071_5.peg, 644042.3.2070_4.peg, 644042.3.2073_6.peg